Pyruvate Metabolism in an organism or community that the file does not name
Subsystem of iECB_1328 (pascalaldo/bigg_models_data), a genome-scale metabolic model of an organism or community that the file does not name. It holds 11 reactions and 28 genes.

1. acetate kinase (ACKr), EC 2.7.2.1, 2.7.2.15
   ATP + Acetate ⇌ ADP + Acetyl phosphate  (cytosol)
   Genes: ECB_02982 or ECB_02221 or ECB_01820

2. phosphotransacetylase (PTAr), EC 2.3.1.8
   Phosphate + Acetyl-CoA ⇌ CoA + Acetyl phosphate  (cytosol)
   Genes: ECB_02222 or ECB_02349

3. acetyl-CoA synthetase (ACS), EC 6.2.1.1
   Acetate + CoA + ATP → Acetyl-CoA + Diphosphate + AMP  (cytosol)
   Genes: ECB_03941

4. acetaldehyde dehydrogenase (acetylating) (ACALD), EC 1.2.1.10
   CoA + NAD+ + Acetaldehyde ⇌ H+ + Acetyl-CoA + NADH  (cytosol)
   Genes: ECB_00305 or ECB_01215

5. pyruvate synthase (POR5)
   CoA + Pyruvate + 2 flavodoxin semi oxidized ⇌ H+ + CO2 + 2 Flavodoxin reduced + Acetyl-CoA  (cytosol)
   Genes: (ECB_00641 and ECB_01349) or (ECB_02727 and ECB_01349)

6. alcohol dehydrogenase (ethanol) (ALCD2x), EC 1.1.1.1, 1.1.1.71
   Ethanol + NAD+ ⇌ H+ + NADH + Acetaldehyde  (cytosol)
   Genes: ECB_01436 or ECB_01215 or ECB_00310

7. D-lactate dehydrogenase (LDH_D), EC 1.1.1.28
   NAD+ + D-Lactate ⇌ H+ + NADH + Pyruvate  (cytosol)
   Genes: ECB_02063 or ECB_01352

8. pyruvate formate lyase (PFL), EC 2.3.1.54
   CoA + Pyruvate → Acetyl-CoA + Formate  (cytosol)
   Genes: (ECB_00906 and ECB_02981) or (ECB_03836 and ECB_03837) or ((ECB_00906 and ECB_02981) and ECB_02473)

9. Formate-hydrogen lyase (FHL)
   H+ + Formate → H2 + CO2  (cytosol)
   Genes: ECB_03951 and ECB_02569 and ECB_02570 and ECB_02379 and ECB_02572 and ECB_02573 and ECB_02574 Closed in the default model.

10. Pyruvate flavodoxin oxidoreductase (PFOR), EC 1.2.7.-, 1.2.7.1
   H+ + CoA + flavodoxin-oxidized + Pyruvate → flavodoxin-reduced + Acetyl-CoA + CO2  (cytosol)
   Genes: (ECB_00641 and ECB_01349) or (ECB_02727 and ECB_01349)

11. oxaloacetate decarboxylase (OAADC), EC 1.1.1.38, 1.1.1.40, 4.1.1.3
   H+ + Oxaloacetate → CO2 + Pyruvate  (cytosol)
   Genes: ECB_01821

Genes: ECB_00305, ECB_01215, ECB_02982, ECB_02221, ECB_01820, ECB_03941, ECB_01436, ECB_00310, ECB_03951, ECB_02569, ECB_02570, ECB_02379, ECB_02572, ECB_02573, ECB_02574, ECB_02063, ECB_01352, ECB_01821, ECB_00906, ECB_02981, ECB_03836, ECB_03837, ECB_02473, ECB_00641, ECB_01349, ECB_02727, ECB_02222, ECB_02349